Pathway: Metabolic pathways - Variovorax sp. PMC12 (part 2 of 10)
KEGG pathway vam01100
Organism: Variovorax sp. PMC12 (Prokaryotes > Bacteria > Betaproteobacteria > Variovorax)
Derived from the reference map by orthology, which does not show that the pathway is active here.

[Tetrahydrofolate biosynthesis, GTP => THF (module M00126, complete in this genome)]
Step 11: Dihydropteroate <=> Dihydrofolate. ATP + Dihydropteroate + L-Glutamate <=> ADP + Orthophosphate + Dihydrofolate (R02237, EC 6.3.2.12, 6.3.2.17). Catalysed by dihydrofolate synthase / folylpolyglutamate synthase: C4F17_26540.
Step 12: Dihydrofolate <=> Tetrahydrofolate. Tetrahydrofolate + NAD+ <=> Dihydrofolate + NADH + H+ (R00936, EC 1.5.1.3). Catalysed by dihydrofolate reductase: C4F17_27330. Alternatively: Tetrahydrofolate + NADP+ <=> Dihydrofolate + NADPH + H+ (R00939, EC 1.5.1.3). Catalysed by dihydrofolate reductase: C4F17_27330.

[De novo purine biosynthesis, PRPP + glutamine => IMP (module M00048, complete in this genome)]
Step 1: 5-Phospho-alpha-D-ribose 1-diphosphate + L-Glutamine <=> 5-Phosphoribosylamine. 5-Phosphoribosylamine + Diphosphate + L-Glutamate <=> L-Glutamine + 5-Phospho-alpha-D-ribose 1-diphosphate + H2O (R01072, EC 2.4.2.14). Catalysed by amidophosphoribosyltransferase: C4F17_26555.
Step 2: 5-Phosphoribosylamine <=> 5'-Phosphoribosylglycinamide. ATP + 5-Phosphoribosylamine + Glycine <=> ADP + Orthophosphate + 5'-Phosphoribosylglycinamide (R04144, EC 6.3.4.13). Catalysed by phosphoribosylamine---glycine ligase: C4F17_06175.
Step 3: 5'-Phosphoribosylglycinamide <=> 5'-Phosphoribosyl-N-formylglycinamide. 10-Formyltetrahydrofolate + 5'-Phosphoribosylglycinamide <=> Tetrahydrofolate + 5'-Phosphoribosyl-N-formylglycinamide (R04325, EC 2.1.2.2). Catalysed by phosphoribosylglycinamide formyltransferase 1: C4F17_12595. Alternatively: Formate + ATP + 5'-Phosphoribosylglycinamide <=> ADP + Orthophosphate + 5'-Phosphoribosyl-N-formylglycinamide (R06974, EC 6.3.1.21). Catalysed by phosphoribosylglycinamide formyltransferase 2: C4F17_21170.
Step 4: 5'-Phosphoribosyl-N-formylglycinamide <=> 2-(Formamido)-N1-(5'-phosphoribosyl)acetamidine. ATP + 5'-Phosphoribosyl-N-formylglycinamide + L-Glutamine + H2O <=> ADP + Orthophosphate + 2-(Formamido)-N1-(5'-phosphoribosyl)acetamidine + L-Glutamate (R04463, EC 6.3.5.3). Catalysed by phosphoribosylformylglycinamidine synthase: C4F17_04495.
Step 5: 2-(Formamido)-N1-(5'-phosphoribosyl)acetamidine <=> Aminoimidazole ribotide. ATP + 2-(Formamido)-N1-(5'-phosphoribosyl)acetamidine <=> ADP + Orthophosphate + Aminoimidazole ribotide (R04208, EC 6.3.3.1). Catalysed by phosphoribosylformylglycinamidine cyclo-ligase: C4F17_11075.
Step 6: Aminoimidazole ribotide <=> 5-Carboxyamino-1-(5-phospho-D-ribosyl)imidazole. ATP + Aminoimidazole ribotide + HCO3- <=> ADP + Orthophosphate + 5-Carboxyamino-1-(5-phospho-D-ribosyl)imidazole (R07404, EC 6.3.4.18). Catalysed by 5-(carboxyamino)imidazole ribonucleotide synthase: C4F17_20200.
Step 7: 5-Carboxyamino-1-(5-phospho-D-ribosyl)imidazole <=> 1-(5-Phospho-D-ribosyl)-5-amino-4-imidazolecarboxylate (R07405, EC 5.4.99.18). Catalysed by 5-(carboxyamino)imidazole ribonucleotide mutase: purE (C4F17_20195).
Step 8: 1-(5-Phospho-D-ribosyl)-5-amino-4-imidazolecarboxylate <=> 1-(5'-Phosphoribosyl)-5-amino-4-(N-succinocarboxamide)-imidazole. ATP + 1-(5-Phospho-D-ribosyl)-5-amino-4-imidazolecarboxylate + L-Aspartate <=> ADP + Orthophosphate + 1-(5'-Phosphoribosyl)-5-amino-4-(N-succinocarboxamide)-imidazole (R04591, EC 6.3.2.6). Catalysed by phosphoribosylaminoimidazole-succinocarboxamide synthase: C4F17_20180.
Step 9: 1-(5'-Phosphoribosyl)-5-amino-4-(N-succinocarboxamide)-imidazole <=> 1-(5'-Phosphoribosyl)-5-amino-4-imidazolecarboxamide. 1-(5'-Phosphoribosyl)-5-amino-4-(N-succinocarboxamide)-imidazole <=> Fumarate + 1-(5'-Phosphoribosyl)-5-amino-4-imidazolecarboxamide (R04559, EC 4.3.2.2). Catalysed by adenylosuccinate lyase: C4F17_19825.
Step 10: 1-(5'-Phosphoribosyl)-5-amino-4-imidazolecarboxamide <=> 1-(5'-Phosphoribosyl)-5-formamido-4-imidazolecarboxamide. 10-Formyltetrahydrofolate + 1-(5'-Phosphoribosyl)-5-amino-4-imidazolecarboxamide <=> Tetrahydrofolate + 1-(5'-Phosphoribosyl)-5-formamido-4-imidazolecarboxamide (R04560, EC 2.1.2.3). Catalysed by phosphoribosylaminoimidazolecarboxamide formyltransferase / IMP cyclohydrolase: purH (C4F17_23065).
Step 11: 1-(5'-Phosphoribosyl)-5-formamido-4-imidazolecarboxamide <=> IMP. IMP + H2O <=> 1-(5'-Phosphoribosyl)-5-formamido-4-imidazolecarboxamide (R01127, EC 3.5.4.10). Catalysed by phosphoribosylaminoimidazolecarboxamide formyltransferase / IMP cyclohydrolase: purH.

[Pentose phosphate pathway (Pentose phosphate cycle) (module M00004, complete in this genome)]
Step 1: beta-D-Glucose 6-phosphate <=> D-Glucono-1,5-lactone 6-phosphate. beta-D-Glucose 6-phosphate + NADP+ <=> D-Glucono-1,5-lactone 6-phosphate + NADPH + H+ (R02736, EC 1.1.1.363, 1.1.1.49). Catalysed by glucose-6-phosphate 1-dehydrogenase: zwf (C4F17_13675). Alternatively: beta-D-Glucose 6-phosphate + NAD+ <=> D-Glucono-1,5-lactone 6-phosphate + NADH + H+ (R10907, EC 1.1.1.363). Catalysed by glucose-6-phosphate 1-dehydrogenase: zwf.
Step 2: D-Glucono-1,5-lactone 6-phosphate <=> 6-Phospho-D-gluconate. D-Glucono-1,5-lactone 6-phosphate + H2O <=> 6-Phospho-D-gluconate (R02035, EC 3.1.1.31). Catalysed by 6-phosphogluconolactonase: C4F17_13035.
Step 3: 6-Phospho-D-gluconate <=> D-Ribulose 5-phosphate. 6-Phospho-D-gluconate + NADP+ <=> D-Ribulose 5-phosphate + CO2 + NADPH + H+ (R01528, EC 1.1.1.44). Catalysed by 6-phosphogluconate dehydrogenase: C4F17_27520. Alternatively: 6-Phospho-D-gluconate + NAD+ <=> D-Ribulose 5-phosphate + CO2 + NADH + H+ (R10221, EC 1.1.1.343). Catalysed by 6-phosphogluconate dehydrogenase: C4F17_27520.
Step 4: D-Ribulose 5-phosphate <=> D-Xylulose 5-phosphate (R01529, EC 5.1.3.1). Catalysed by ribulose-phosphate 3-epimerase: rpe (C4F17_16230).
Step 5: From the product of step 3: D-Ribulose 5-phosphate <=> D-Ribose 5-phosphate. D-Ribose 5-phosphate <=> D-Ribulose 5-phosphate (R01056, EC 5.3.1.6). Catalysed by ribose 5-phosphate isomerase A: C4F17_02885.
Step 6: D-Ribose 5-phosphate + D-Xylulose 5-phosphate <=> Sedoheptulose 7-phosphate + D-Glyceraldehyde 3-phosphate. Sedoheptulose 7-phosphate + D-Glyceraldehyde 3-phosphate <=> D-Ribose 5-phosphate + D-Xylulose 5-phosphate (R01641, EC 2.2.1.1). Catalysed by transketolase: C4F17_15395, C4F17_15400, C4F17_19320.
Step 7: Sedoheptulose 7-phosphate + D-Glyceraldehyde 3-phosphate <=> D-Erythrose 4-phosphate + D-Fructose 6-phosphate (R08575, EC 2.2.1.2). Catalysed by transaldolase: C4F17_13585, tal (C4F17_13645).
Step 8: D-Erythrose 4-phosphate + D-Xylulose 5-phosphate <=> D-Fructose 6-phosphate + D-Glyceraldehyde 3-phosphate. D-Fructose 6-phosphate + D-Glyceraldehyde 3-phosphate <=> D-Erythrose 4-phosphate + D-Xylulose 5-phosphate (R01067, EC 2.2.1.1). Catalysed by transketolase: C4F17_15395, C4F17_15400, C4F17_19320.
Step 9: D-Fructose 6-phosphate <=> alpha-D-Glucose 6-phosphate. alpha-D-Glucose 6-phosphate <=> D-Fructose 6-phosphate (R13199, EC 5.3.1.9). Catalysed by glucose-6-phosphate isomerase: C4F17_13640.
Step 10: alpha-D-Glucose 6-phosphate <=> beta-D-Glucose 6-phosphate (R02739, EC 5.1.3.15, 5.3.1.9). Catalysed by glucose-6-phosphate 1-epimerase: C4F17_13200; glucose-6-phosphate isomerase: C4F17_13640.

[Valine/isoleucine biosynthesis, pyruvate => valine / 2-oxobutanoate => isoleucine (module M00019, complete in this genome)]
Step 1: Pyruvate <=> (S)-2-Acetolactate. (S)-2-Acetolactate + CO2 <=> 2 Pyruvate (R00226, EC 2.2.1.6). Catalysed by acetolactate synthase I/II/III large subunit: ilvB (C4F17_02705), ilvB (C4F17_03760), C4F17_08530, C4F17_29150, ilvB (C4F17_32600); acetolactate synthase I/III small subunit: C4F17_03765.
Step 2: (S)-2-Acetolactate <=> 3-Hydroxy-3-methyl-2-oxobutanoic acid (R05071, EC 1.1.1.86). Catalysed by ketol-acid reductoisomerase: C4F17_03775.
Step 3: 3-Hydroxy-3-methyl-2-oxobutanoic acid => (R)-2,3-Dihydroxy-3-methylbutanoate. (R)-2,3-Dihydroxy-3-methylbutanoate + NADP+ <=> 3-Hydroxy-3-methyl-2-oxobutanoic acid + NADPH + H+ (R04440, EC 1.1.1.86). Catalysed by ketol-acid reductoisomerase: C4F17_03775.
Alternative to steps 2-3: (S)-2-Acetolactate => (R)-2,3-Dihydroxy-3-methylbutanoate. (R)-2,3-Dihydroxy-3-methylbutanoate + NADP+ <=> (S)-2-Acetolactate + NADPH + H+ (R04439, EC 1.1.1.86). Catalysed by ketol-acid reductoisomerase: C4F17_03775.
Step 4: (R)-2,3-Dihydroxy-3-methylbutanoate <=> 3-Methyl-2-oxobutanoic acid. (R)-2,3-Dihydroxy-3-methylbutanoate <=> 3-Methyl-2-oxobutanoic acid + H2O (R04441, EC 4.2.1.9). Catalysed by dihydroxy-acid dehydratase: ilvD (C4F17_06990), C4F17_08150, C4F17_17640.
Step 5: 3-Methyl-2-oxobutanoic acid <=> L-Valine. L-Valine + 2-Oxoglutarate <=> 3-Methyl-2-oxobutanoic acid + L-Glutamate (R01214, EC 2.6.1.42). Catalysed by branched-chain amino acid aminotransferase: C4F17_17530.
Step 6: New starting compound: 2-Oxobutanoate <=> (S)-2-Aceto-2-hydroxybutanoate. Pyruvate + 2-Oxobutanoate <=> (S)-2-Aceto-2-hydroxybutanoate + CO2 (R08648, EC 2.2.1.6). Catalysed by acetolactate synthase I/II/III large subunit: ilvB, C4F17_08530, C4F17_29150; acetolactate synthase I/III small subunit: C4F17_03765.
Step 7: (S)-2-Aceto-2-hydroxybutanoate <=> (R)-3-Hydroxy-3-methyl-2-oxopentanoate (R05069, EC 1.1.1.86). Catalysed by ketol-acid reductoisomerase: C4F17_03775.
Step 8: (R)-3-Hydroxy-3-methyl-2-oxopentanoate => (R)-2,3-Dihydroxy-3-methylpentanoate. (R)-2,3-Dihydroxy-3-methylpentanoate + NADP+ <=> (R)-3-Hydroxy-3-methyl-2-oxopentanoate + NADPH + H+ (R05068, EC 1.1.1.86). Catalysed by ketol-acid reductoisomerase: C4F17_03775.
Step 9: (R)-2,3-Dihydroxy-3-methylpentanoate <=> (S)-3-Methyl-2-oxopentanoic acid. (R)-2,3-Dihydroxy-3-methylpentanoate <=> (S)-3-Methyl-2-oxopentanoic acid + H2O (R05070, EC 4.2.1.9). Catalysed by dihydroxy-acid dehydratase: ilvD, C4F17_08150, C4F17_17640.
Step 10: (S)-3-Methyl-2-oxopentanoic acid <=> L-Isoleucine. L-Isoleucine + 2-Oxoglutarate <=> (S)-3-Methyl-2-oxopentanoic acid + L-Glutamate (R02199, EC 2.6.1.42). Catalysed by branched-chain amino acid aminotransferase: C4F17_17530.

[Heme biosynthesis, plants and bacteria, glutamate => heme (module M00121, complete in this genome)]
Step 1: L-Glutamate <=> L-Glutamyl-tRNA(Glu). tRNA(Glu) + L-Glutamate + ATP <=> L-Glutamyl-tRNA(Glu) + Diphosphate + AMP (R05578, EC 6.1.1.17). Catalysed by glutamyl-tRNA synthetase: C4F17_26565.
Step 2: L-Glutamyl-tRNA(Glu) <=> (S)-4-Amino-5-oxopentanoate. L-Glutamyl-tRNA(Glu) + NADPH + H+ <=> (S)-4-Amino-5-oxopentanoate + tRNA(Glu) + NADP+ (R04109, EC 1.2.1.70). Catalysed by glutamyl-tRNA reductase: C4F17_24875.
Step 3: (S)-4-Amino-5-oxopentanoate <=> 5-Aminolevulinate. 5-Aminolevulinate <=> (S)-4-Amino-5-oxopentanoate (R02272, EC 5.4.3.8). Catalysed by glutamate-1-semialdehyde 2,1-aminomutase: C4F17_03950, hemL (C4F17_23075).
Step 4: 5-Aminolevulinate <=> Porphobilinogen. 2 5-Aminolevulinate <=> Porphobilinogen + 2 H2O (R00036, EC 4.2.1.24). Catalysed by porphobilinogen synthase: C4F17_21260.
Step 5: Porphobilinogen <=> Hydroxymethylbilane. 4 Porphobilinogen + H2O <=> Hydroxymethylbilane + 4 Ammonia (R00084, EC 2.5.1.61). Catalysed by hydroxymethylbilane synthase: C4F17_11545.
Step 6: Hydroxymethylbilane <=> Uroporphyrinogen III. Hydroxymethylbilane <=> Uroporphyrinogen III + H2O (R03165, EC 4.2.1.75). Catalysed by uroporphyrinogen-III synthase: C4F17_11540.
Step 7: Uroporphyrinogen III <=> Coproporphyrinogen III. Uroporphyrinogen III <=> Coproporphyrinogen III + 4 CO2 (R03197, EC 4.1.1.37). Catalysed by uroporphyrinogen decarboxylase: C4F17_15615.
Step 8: Coproporphyrinogen III <=> Protoporphyrinogen IX. Coproporphyrinogen III + Oxygen <=> Protoporphyrinogen IX + 2 CO2 + 2 H2O (R03220, EC 1.3.3.3). Catalysed by coproporphyrinogen III oxidase: C4F17_06170. Alternatively: Coproporphyrinogen III + 2 S-Adenosyl-L-methionine <=> Protoporphyrinogen IX + 2 CO2 + 2 L-Methionine + 2 5'-Deoxyadenosine (R06895, EC 1.3.98.3). Catalysed by oxygen-independent coproporphyrinogen III oxidase: hemN (C4F17_32360).
Step 9: Protoporphyrinogen IX <=> Protoporphyrin. Protoporphyrinogen IX + 3 Acceptor <=> Protoporphyrin + 3 Reduced acceptor (R12605, EC 1.3.99.-). Catalysed by protoporphyrinogen IX oxidase: C4F17_21265.
Step 10: Protoporphyrin <=> Heme. Protoporphyrin + Fe2+ <=> Heme + 2 H+ (R00310, EC 4.98.1.1). Catalysed by protoporphyrin/coproporphyrin ferrochelatase: C4F17_07410.

[Histidine biosynthesis, PRPP => histidine (module M00026, complete in this genome)]
Step 1: 5-Phospho-alpha-D-ribose 1-diphosphate <=> 1-(5-Phospho-D-ribosyl)-ATP. 1-(5-Phospho-D-ribosyl)-ATP + Diphosphate <=> ATP + 5-Phospho-alpha-D-ribose 1-diphosphate (R01071, EC 2.4.2.17). Catalysed by ATP phosphoribosyltransferase: C4F17_13255; ATP phosphoribosyltransferase regulatory subunit: C4F17_03095.
Step 2: 1-(5-Phospho-D-ribosyl)-ATP <=> Phosphoribosyl-AMP. 1-(5-Phospho-D-ribosyl)-ATP + H2O <=> Phosphoribosyl-AMP + Diphosphate (R04035, EC 3.6.1.31). Catalysed by phosphoribosyl-ATP pyrophosphohydrolase: C4F17_13185.
Step 3: Phosphoribosyl-AMP <=> 5-(5-Phospho-D-ribosylaminoformimino)-1-(5-phosphoribosyl)-imidazole-4-carboxamide. Phosphoribosyl-AMP + H2O <=> 5-(5-Phospho-D-ribosylaminoformimino)-1-(5-phosphoribosyl)-imidazole-4-carboxamide (R04037, EC 3.5.4.19). Catalysed by phosphoribosyl-AMP cyclohydrolase: C4F17_13190.
Step 4: 5-(5-Phospho-D-ribosylaminoformimino)-1-(5-phosphoribosyl)-imidazole-4-carboxamide <=> N-(5'-Phospho-D-1'-ribulosylformimino)-5-amino-1-(5''-phospho-D-ribosyl)-4-imidazolecarboxamide (R04640, EC 5.3.1.16). Catalysed by phosphoribosylformimino-5-aminoimidazole carboxamide ribotide isomerase: C4F17_13220.
Step 5: N-(5'-Phospho-D-1'-ribulosylformimino)-5-amino-1-(5''-phospho-D-ribosyl)-4-imidazolecarboxamide <=> D-erythro-1-(Imidazol-4-yl)glycerol 3-phosphate. N-(5'-Phospho-D-1'-ribulosylformimino)-5-amino-1-(5''-phospho-D-ribosyl)-4-imidazolecarboxamide + L-Glutamine <=> D-erythro-1-(Imidazol-4-yl)glycerol 3-phosphate + 1-(5'-Phosphoribosyl)-5-amino-4-imidazolecarboxamide + L-Glutamate (R04558, EC 4.3.2.10). Catalysed by imidazole glycerol-phosphate synthase subunit HisF: C4F17_13195; imidazole glycerol-phosphate synthase subunit HisH: C4F17_13225.
Step 6: D-erythro-1-(Imidazol-4-yl)glycerol 3-phosphate <=> 3-(Imidazol-4-yl)-2-oxopropyl phosphate. D-erythro-1-(Imidazol-4-yl)glycerol 3-phosphate <=> 3-(Imidazol-4-yl)-2-oxopropyl phosphate + H2O (R03457, EC 4.2.1.19). Catalysed by imidazoleglycerol-phosphate dehydratase: C4F17_13230.
Step 7: 3-(Imidazol-4-yl)-2-oxopropyl phosphate <=> L-Histidinol phosphate. L-Histidinol phosphate + 2-Oxoglutarate <=> 3-(Imidazol-4-yl)-2-oxopropyl phosphate + L-Glutamate (R03243, EC 2.6.1.9). Catalysed by histidinol-phosphate aminotransferase: C4F17_03350, C4F17_06855, C4F17_11000, C4F17_13235, C4F17_16435.
Step 8: L-Histidinol phosphate <=> L-Histidinol. L-Histidinol phosphate + H2O <=> L-Histidinol + Orthophosphate (R03013, EC 3.1.3.15). Catalysed by histidinol-phosphatase: hisN (C4F17_14250).
Step 9: L-Histidinol <=> L-Histidinal. L-Histidinol + NAD+ <=> L-Histidinal + NADH + H+ (R03012, EC 1.1.1.23). Catalysed by histidinol dehydrogenase: hisD (C4F17_13250).
Step 10: L-Histidinal <=> L-Histidine. L-Histidinal + H2O + NAD+ <=> L-Histidine + NADH + H+ (R01163, EC 1.1.1.23). Catalysed by histidinol dehydrogenase: hisD.

[Glycolysis (Embden-Meyerhof pathway), glucose => pyruvate (module M00001, complete in this genome)]
Step 1: alpha-D-Glucose <=> alpha-D-Glucose 6-phosphate. ATP + alpha-D-Glucose <=> ADP + alpha-D-Glucose 6-phosphate (R01786, EC 2.7.1.2). Catalysed by glucokinase: C4F17_14240.
Step 2: alpha-D-Glucose 6-phosphate <=> D-Fructose 6-phosphate. Reaction R13199 (C4F17_13640), as in step 9 of module M00004.
Step 3: D-Fructose 6-phosphate <=> D-Fructose 1,6-bisphosphate. ATP + D-Fructose 6-phosphate <=> ADP + D-Fructose 1,6-bisphosphate (R00756, EC 2.7.1.11). Catalysed by ATP-dependent phosphofructokinase / diphosphate-dependent phosphofructokinase: C4F17_16485.
Step 4: D-Fructose 1,6-bisphosphate <=> Glycerone phosphate + D-Glyceraldehyde 3-phosphate (R01068, EC 4.1.2.13). Catalysed by fructose-bisphosphate aldolase, class I: C4F17_04085; fructose-bisphosphate aldolase, class II: C4F17_20175.
Step 5: Glycerone phosphate <=> D-Glyceraldehyde 3-phosphate. D-Glyceraldehyde 3-phosphate <=> Glycerone phosphate (R01015, EC 5.3.1.1). Catalysed by triosephosphate isomerase (TIM): C4F17_08890.
Step 6: D-Glyceraldehyde 3-phosphate <=> 3-Phospho-D-glyceroyl phosphate. D-Glyceraldehyde 3-phosphate + Orthophosphate + NAD+ <=> 3-Phospho-D-glyceroyl phosphate + NADH + H+ (R01061, EC 1.2.1.12). Catalysed by glyceraldehyde 3-phosphate dehydrogenase (phosphorylating): gap (C4F17_19325).
Step 7: 3-Phospho-D-glyceroyl phosphate <=> 3-Phospho-D-glycerate. ATP + 3-Phospho-D-glycerate <=> ADP + 3-Phospho-D-glyceroyl phosphate (R01512, EC 2.7.2.3). Catalysed by phosphoglycerate kinase: pgk (C4F17_20150).
Step 8: 3-Phospho-D-glycerate <=> 2-Phospho-D-glycerate. 2-Phospho-D-glycerate <=> 3-Phospho-D-glycerate (R01518, EC 5.4.2.11). Catalysed by 2,3-bisphosphoglycerate-dependent phosphoglycerate mutase: C4F17_25095; 2,3-bisphosphoglycerate-dependent phosphoglycerate mutase: C4F17_14305, C4F17_23905.
Step 9: 2-Phospho-D-glycerate <=> Phosphoenolpyruvate. 2-Phospho-D-glycerate <=> Phosphoenolpyruvate + H2O (R00658, EC 4.2.1.11). Catalysed by enolase 1/2/3: C4F17_00820.
Step 10: Phosphoenolpyruvate <=> Pyruvate. ATP + Pyruvate <=> ADP + Phosphoenolpyruvate (R00200, EC 2.7.1.40). Catalysed by pyruvate kinase: pyk (C4F17_20155).

[Lysine biosynthesis, succinyl-DAP pathway, aspartate => lysine (module M00016, complete in this genome)]
Step 1: L-Aspartate <=> 4-Phospho-L-aspartate. ATP + L-Aspartate <=> ADP + 4-Phospho-L-aspartate (R00480, EC 2.7.2.4). Catalysed by aspartate kinase: C4F17_07575.
Step 2: 4-Phospho-L-aspartate <=> L-Aspartate 4-semialdehyde. L-Aspartate 4-semialdehyde + Orthophosphate + NADP+ <=> 4-Phospho-L-aspartate + NADPH + H+ (R02291, EC 1.2.1.11). Catalysed by aspartate-semialdehyde dehydrogenase: asd (C4F17_11320).
Step 3: L-Aspartate 4-semialdehyde <=> (2S,4S)-4-Hydroxy-2,3,4,5-tetrahydrodipicolinate. L-Aspartate 4-semialdehyde + Pyruvate <=> (2S,4S)-4-Hydroxy-2,3,4,5-tetrahydrodipicolinate + H2O (R10147, EC 4.3.3.7). Catalysed by 4-hydroxy-tetrahydrodipicolinate synthase: dapA (C4F17_00625), C4F17_00885, C4F17_27070, C4F17_31575.
Step 4: (2S,4S)-4-Hydroxy-2,3,4,5-tetrahydrodipicolinate <=> 2,3,4,5-Tetrahydrodipicolinate. 2,3,4,5-Tetrahydrodipicolinate + NAD+ + H2O <=> (2S,4S)-4-Hydroxy-2,3,4,5-tetrahydrodipicolinate + NADH + H+ (R04198, EC 1.17.1.8). Catalysed by 4-hydroxy-tetrahydrodipicolinate reductase: C4F17_16620. Alternatively: 2,3,4,5-Tetrahydrodipicolinate + NADP+ + H2O <=> (2S,4S)-4-Hydroxy-2,3,4,5-tetrahydrodipicolinate + NADPH + H+ (R04199, EC 1.17.1.8). Catalysed by 4-hydroxy-tetrahydrodipicolinate reductase: C4F17_16620.
Step 5: 2,3,4,5-Tetrahydrodipicolinate <=> N-Succinyl-2-L-amino-6-oxoheptanedioate. Succinyl-CoA + 2,3,4,5-Tetrahydrodipicolinate + H2O <=> CoA + N-Succinyl-2-L-amino-6-oxoheptanedioate (R04365, EC 2.3.1.117). Catalysed by 2,3,4,5-tetrahydropyridine-2,6-dicarboxylate N-succinyltransferase: dapD (C4F17_06000).
Step 6: N-Succinyl-2-L-amino-6-oxoheptanedioate <=> N-Succinyl-LL-2,6-diaminoheptanedioate. N-Succinyl-LL-2,6-diaminoheptanedioate + 2-Oxoglutarate <=> N-Succinyl-2-L-amino-6-oxoheptanedioate + L-Glutamate (R04475, EC 2.6.1.17). Catalysed by acetylornithine/N-succinyldiaminopimelate aminotransferase: C4F17_11135; N-succinyldiaminopimelate aminotransferase: C4F17_05995.
Step 7: N-Succinyl-LL-2,6-diaminoheptanedioate <=> LL-2,6-Diaminoheptanedioate. N-Succinyl-LL-2,6-diaminoheptanedioate + H2O <=> Succinate + LL-2,6-Diaminoheptanedioate (R02734, EC 3.5.1.18). Catalysed by succinyl-diaminopimelate desuccinylase: C4F17_06010, C4F17_30160, C4F17_31565.
Step 8: LL-2,6-Diaminoheptanedioate <=> meso-2,6-Diaminoheptanedioate (R02735, EC 5.1.1.7). Catalysed by diaminopimelate epimerase: C4F17_14675.
Step 9: meso-2,6-Diaminoheptanedioate <=> L-Lysine. meso-2,6-Diaminoheptanedioate <=> L-Lysine + CO2 (R00451, EC 4.1.1.20). Catalysed by diaminopimelate decarboxylase: lysA (C4F17_13400).

[Cobalamin biosynthesis, cobyrinate a,c-diamide => cobalamin (module M00122, complete in this genome)]
Step 1: Cob(II)yrinate a,c diamide <=> Adenosyl cobyrinate a,c diamide. 2 ATP + 2 Cob(II)yrinate a,c diamide + [Reduced NADPH---hemoprotein reductase] <=> 2 Triphosphate + 2 Adenosyl cobyrinate a,c diamide + [Oxidized NADPH---hemoprotein reductase] (R12184, EC 2.5.1.17). Catalysed by cob(I)alamin adenosyltransferase: C4F17_18785; cob(I)alamin adenosyltransferase: cobO (C4F17_06885).
Step 2: Adenosyl cobyrinate a,c diamide <=> Adenosyl cobyrinate hexaamide. Adenosyl cobyrinate a,c diamide + 4 L-Glutamine + 4 ATP + 4 H2O <=> Adenosyl cobyrinate hexaamide + 4 L-Glutamate + 4 Orthophosphate + 4 ADP (R05225, EC 6.3.5.10). Catalysed by adenosylcobyric acid synthase: C4F17_06795.
Step 3: Adenosyl cobyrinate hexaamide <=> Adenosyl cobinamide. ATP + Adenosyl cobyrinate hexaamide + (R)-1-Aminopropan-2-ol <=> ADP + Orthophosphate + Adenosyl cobinamide (R07302, EC 6.3.1.10). Catalysed by adenosylcobinamide-phosphate synthase: cobD (C4F17_06860), C4F17_11005.
Step 4: Adenosyl cobinamide <=> Adenosyl cobinamide phosphate. Adenosyl cobinamide + ATP <=> Adenosyl cobinamide phosphate + ADP (R05221, EC 2.7.1.156). Catalysed by adenosylcobinamide kinase / adenosylcobinamide-phosphate guanylyltransferase: C4F17_06905. Alternatively: Adenosyl cobinamide + GTP <=> Adenosyl cobinamide phosphate + GDP (R06558, EC 2.7.1.156). Catalysed by adenosylcobinamide kinase / adenosylcobinamide-phosphate guanylyltransferase: C4F17_06905.
Alternative to steps 3-4: Adenosyl cobyrinate hexaamide <=> Adenosyl cobinamide phosphate. Adenosyl cobyrinate hexaamide + D-1-Aminopropan-2-ol O-phosphate + ATP <=> Adenosyl cobinamide phosphate + ADP + Orthophosphate (R06529, EC 6.3.1.10). Catalysed by adenosylcobinamide-phosphate synthase: cobD, C4F17_11005.
Step 5: Adenosyl cobinamide phosphate <=> Adenosine-GDP-cobinamide. Adenosyl cobinamide phosphate + GTP <=> Adenosine-GDP-cobinamide + Diphosphate (R05222, EC 2.7.7.62). Catalysed by adenosylcobinamide kinase / adenosylcobinamide-phosphate guanylyltransferase: C4F17_06905.
Step 6: New starting compound: Dimethylbenzimidazole <=> N1-(5-Phospho-alpha-D-ribosyl)-5,6-dimethylbenzimidazole. Nicotinate D-ribonucleotide + Dimethylbenzimidazole <=> Nicotinate + N1-(5-Phospho-alpha-D-ribosyl)-5,6-dimethylbenzimidazole + H+ (R04148, EC 2.4.2.21). Catalysed by nicotinate-nucleotide--dimethylbenzimidazole phosphoribosyltransferase: cobT (C4F17_06790).
Step 7: N1-(5-Phospho-alpha-D-ribosyl)-5,6-dimethylbenzimidazole <=> alpha-Ribazole. N1-(5-Phospho-alpha-D-ribosyl)-5,6-dimethylbenzimidazole + H2O <=> alpha-Ribazole + Orthophosphate (R04594, EC 3.1.3.73). Catalysed by alpha-ribazole phosphatase: C4F17_06780.
Step 8: Adenosine-GDP-cobinamide + alpha-Ribazole <=> Cobamide coenzyme. Cobamide coenzyme + GMP <=> Adenosine-GDP-cobinamide + alpha-Ribazole (R05223, EC 2.7.8.26). Catalysed by adenosylcobinamide-GDP ribazoletransferase: C4F17_06785.

[Riboflavin biosynthesis, plants and bacteria, GTP => riboflavin/FMN/FAD (module M00125, complete in this genome)]
Step 1: GTP <=> 2,5-Diamino-6-(5-phospho-D-ribosylamino)pyrimidin-4(3H)-one. GTP + 4 H2O <=> Formate + 2,5-Diamino-6-(5-phospho-D-ribosylamino)pyrimidin-4(3H)-one + 2 Orthophosphate (R00425, EC 3.5.4.25). Catalysed by 3,4-dihydroxy 2-butanone 4-phosphate synthase / GTP cyclohydrolase II: ribB (C4F17_07695).
Step 2: 2,5-Diamino-6-(5-phospho-D-ribosylamino)pyrimidin-4(3H)-one <=> 5-Amino-6-(5'-phosphoribosylamino)uracil. 2,5-Diamino-6-(5-phospho-D-ribosylamino)pyrimidin-4(3H)-one + H2O <=> 5-Amino-6-(5'-phosphoribosylamino)uracil + Ammonia (R03459, EC 3.5.4.26). Catalysed by diaminohydroxyphosphoribosylaminopyrimidine deaminase / 5-amino-6-(5-phosphoribosylamino)uracil reductase: ribD (C4F17_07685).
Step 3: 5-Amino-6-(5'-phosphoribosylamino)uracil <=> 5-Amino-6-(5'-phospho-D-ribitylamino)uracil. 5-Amino-6-(5'-phospho-D-ribitylamino)uracil + NADP+ <=> 5-Amino-6-(5'-phosphoribosylamino)uracil + NADPH + H+ (R03458, EC 1.1.1.193). Catalysed by diaminohydroxyphosphoribosylaminopyrimidine deaminase / 5-amino-6-(5-phosphoribosylamino)uracil reductase: ribD.
Step 4: 5-Amino-6-(5'-phospho-D-ribitylamino)uracil <=> 5-Amino-6-(1-D-ribitylamino)uracil. 5-Amino-6-(5'-phospho-D-ribitylamino)uracil + H2O <=> 5-Amino-6-(1-D-ribitylamino)uracil + Orthophosphate (R07280, EC 3.1.3.104). Catalysed by FMN hydrolase / 5-amino-6-(5-phospho-D-ribitylamino)uracil phosphatase: C4F17_07405.
Step 5: New starting compound: D-Ribulose 5-phosphate <=> L-3,4-Dihydroxybutan-2-one 4-phosphate. D-Ribulose 5-phosphate <=> L-3,4-Dihydroxybutan-2-one 4-phosphate + Formate (R07281, EC 4.1.99.12). Catalysed by 3,4-dihydroxy 2-butanone 4-phosphate synthase / GTP cyclohydrolase II: ribB.
Step 6: 5-Amino-6-(1-D-ribitylamino)uracil + L-3,4-Dihydroxybutan-2-one 4-phosphate <=> 6,7-Dimethyl-8-(D-ribityl)lumazine. 5-Amino-6-(1-D-ribitylamino)uracil + L-3,4-Dihydroxybutan-2-one 4-phosphate <=> 6,7-Dimethyl-8-(D-ribityl)lumazine + 2 H2O + Orthophosphate (R04457, EC 2.5.1.78). Catalysed by 6,7-dimethyl-8-ribityllumazine synthase: C4F17_07700, C4F17_08600.
Step 7: 6,7-Dimethyl-8-(D-ribityl)lumazine <=> Riboflavin. 2 6,7-Dimethyl-8-(D-ribityl)lumazine <=> Riboflavin + 5-Amino-6-(1-D-ribitylamino)uracil (R00066, EC 2.5.1.9). Catalysed by riboflavin synthase: C4F17_07690.
Step 8: Riboflavin <=> FMN. ATP + Riboflavin <=> ADP + FMN (R00549, EC 2.7.1.26). Catalysed by riboflavin kinase / FMN adenylyltransferase: C4F17_12625.
Step 9: FMN <=> FAD. ATP + FMN <=> Diphosphate + FAD (R00161, EC 2.7.7.2). Catalysed by riboflavin kinase / FMN adenylyltransferase: C4F17_12625.

[Gluconeogenesis, oxaloacetate => fructose-6P (module M00003, complete in this genome)]
Step 1: Oxaloacetate <=> Phosphoenolpyruvate. GTP + Oxaloacetate <=> GDP + Phosphoenolpyruvate + CO2 (R00431, EC 4.1.1.32). Catalysed by phosphoenolpyruvate carboxykinase (GTP): C4F17_18110. Alternatively: ITP + Oxaloacetate <=> IDP + Phosphoenolpyruvate + CO2 (R00726, EC 4.1.1.32). Catalysed by phosphoenolpyruvate carboxykinase (GTP): C4F17_18110.
Step 2: Phosphoenolpyruvate <=> 2-Phospho-D-glycerate. Reaction R00658 (C4F17_00820), as in step 9 of module M00001.
Step 3: 2-Phospho-D-glycerate <=> 3-Phospho-D-glycerate. Reaction R01518 (C4F17_25095, C4F17_14305, C4F17_23905), as in step 8 of module M00001.
Step 4: 3-Phospho-D-glycerate <=> 3-Phospho-D-glyceroyl phosphate. Reaction R01512 (pgk), as in step 7 of module M00001.
Step 5: 3-Phospho-D-glyceroyl phosphate <=> D-Glyceraldehyde 3-phosphate. Reaction R01061 (gap), as in step 6 of module M00001.
Step 6: D-Glyceraldehyde 3-phosphate <=> Glycerone phosphate. Reaction R01015 (C4F17_08890), as in step 5 of module M00001.
Step 7: Glycerone phosphate + D-Glyceraldehyde 3-phosphate <=> D-Fructose 1,6-bisphosphate. Reaction R01068 (C4F17_04085, C4F17_20175), as in step 4 of module M00001.
Step 8: D-Fructose 1,6-bisphosphate <=> D-Fructose 6-phosphate. D-Fructose 1,6-bisphosphate + H2O <=> D-Fructose 6-phosphate + Orthophosphate (R00762, EC 3.1.3.11). Catalysed by fructose-1,6-bisphosphatase I: C4F17_26410.

[Deoxyribonucleotide biosynthesis, ADP/GDP/CDP/UDP => dATP/dGTP/dCTP/dUTP (module M00053, complete in this genome)]
Step 1: ADP <=> dADP. dADP + Thioredoxin disulfide + H2O <=> Thioredoxin + ADP (R02017, EC 1.17.4.1). Catalysed by ribonucleoside-diphosphate reductase alpha chain: C4F17_14400, C4F17_32010; ribonucleoside-diphosphate reductase beta chain: C4F17_14405.
Step 2: dADP <=> dATP. ATP + dADP <=> ADP + dATP (R01137, EC 2.7.4.6). Catalysed by nucleoside-diphosphate kinase: C4F17_03025.
Step 3: New starting compound: GDP <=> dGDP. dGDP + Thioredoxin disulfide + H2O <=> GDP + Thioredoxin (R02019, EC 1.17.4.1). Catalysed by ribonucleoside-diphosphate reductase alpha chain: C4F17_14400, C4F17_32010; ribonucleoside-diphosphate reductase beta chain: C4F17_14405.
Step 4: dGDP <=> dGTP. ATP + dGDP <=> ADP + dGTP (R01857, EC 2.7.4.6). Catalysed by nucleoside-diphosphate kinase: C4F17_03025.
Step 5: New starting compound: CDP <=> dCDP. dCDP + Thioredoxin disulfide + H2O <=> Thioredoxin + CDP (R02024, EC 1.17.4.1). Catalysed by ribonucleoside-diphosphate reductase alpha chain: C4F17_14400, C4F17_32010; ribonucleoside-diphosphate reductase beta chain: C4F17_14405.
Step 6: dCDP <=> dCTP. ATP + dCDP <=> ADP + dCTP (R02326, EC 2.7.4.6). Catalysed by nucleoside-diphosphate kinase: C4F17_03025.
Step 7: New starting compound: UDP <=> dUDP. dUDP + Thioredoxin disulfide + H2O <=> Thioredoxin + UDP (R02018, EC 1.17.4.1). Catalysed by ribonucleoside-diphosphate reductase alpha chain: C4F17_14400, C4F17_32010; ribonucleoside-diphosphate reductase beta chain: C4F17_14405.
Step 8: dUDP <=> dUTP. ATP + dUDP <=> ADP + dUTP (R02331, EC 2.7.4.6). Catalysed by nucleoside-diphosphate kinase: C4F17_03025.

[PreQ1 biosynthesis, GTP => 7-Aminomethyl-7-deazaguanine (module M00988, complete in this genome)]
Step 1: GTP <=> Formamidopyrimidine nucleoside triphosphate. Reaction R00428 (C4F17_25010), as in step 1 of module M00126.
